Path2Models BMID000000141523: Glycosphingolipid biosynthesis - ganglio series
Organism: Arcanobacterium haemolyticum (strain ATCC 9345 / DSM 20595 / NBRC 15585 / NCTC 8452 / 11018)
2 reactions and 2 genes.
The model assigns no subsystems; reactions are grouped by the KEGG pathway of their KEGG reaction, so a group may be only a fragment of its pathway. Arrows are two-way because the pipeline did not curate directions.

reaction | equation | compartment | EC | gene rule | PMID
MNXR56880_i: (N-Acetylneuraminyl)-galactosylglucosylceramide N-acetylgalactosaminyltransferase | H(+) + UDP + beta-D-GalNAc-(1->4)-[alpha-Neu5Ac-(2->3)]-beta-D-Gal-(1->4)-beta-D-Glc-(1<->1')-Cer <-> UDP-N-acetyl-alpha-D-galactosamine + alpha-N-acetylneuraminyl-(2->3)-alpha-D-galactosyl-(1->4)-beta-D-glucosyl-(1<->1)-ceramide | intracellular | 2.4.1.165, 2.4.1.92 | Arch_0158 or Arch_0722 | -
MNXR59672_i: N-Acetyl-D-galactosaminyl-(N-acetylneuraminyl)-D-galactosyl-D- glucosylceramide N-acetylhexosaminohydrolase | H2O + beta-D-GalNAc-(1->4)-[alpha-Neu5Ac-(2->3)]-beta-D-Gal-(1->4)-beta-D-Glc-(1<->1')-Cer <-> N-acetyl-D-galactosamine + alpha-N-acetylneuraminyl-(2->3)-alpha-D-galactosyl-(1->4)-beta-D-glucosyl-(1<->1)-ceramide | intracellular | 3.2.1.52 | Arch_0158 or Arch_0722 | -